Ligilactobacillus_salivarius_MAG_01_testmultiplegenomes (TheMEMOLab/SalmonMicrobialGenomeAtlas_SMGA): Vitamin B6 metabolism
Organism: Ligilactobacillus salivarius
5 reactions and 3 genes.
The model file names no subsystems; reactions are grouped by the subsystem or pathway that their identifiers have in BiGG, VMH, KEGG or MetaCyc, so a group may be only a fragment of its pathway.

reaction | equation | compartment | EC | gene rule | PMID
R_rxn01396: ATP pyridoxine 5 phosphotransferase | ATP + Pyridoxine → H+ + ADP + Pyridoxine 5'-phosphate | cytosol | 2.7.1.-, 2.7.1.35 | Ligilactobacillus_salivarius_MAG_01__testmultiplegenomes.RAST.CDS.186 | -
R_rxn01807: ATP pyridoxal 5 phosphotransferase | ATP + Pyridoxamine → H+ + ADP + Pyridoxamine 5'-phosphate | cytosol | 2.7.1.35 | Ligilactobacillus_salivarius_MAG_01__testmultiplegenomes.RAST.CDS.186 | -
R_rxn03445: O Phospho 4 hydroxy L threonine 2 oxoglutarate aminotransferase | 2-Oxoglutarate + O-Phospho-4-hydroxy-L-threonine ⇌ L-Glutamate + 2-Oxo-3-hydroxy-4-phosphobutanoate | cytosol | 2.6.1.52 | Ligilactobacillus_salivarius_MAG_01__testmultiplegenomes.RAST.CDS.696 | -
R_rxn00123: pyridoxal 5 phosphate phosphohydrolase | H2O + Pyridoxal 5'-phosphate → Phosphate + Pyridoxal | cytosol | 3.1.3.74 | Ligilactobacillus_salivarius_MAG_01__testmultiplegenomes.RAST.CDS.1255 | -
R_rxn00124: ATP pyridoxal 5 phosphotransferase | ATP + Pyridoxal → H+ + ADP + Pyridoxal 5'-phosphate | cytosol | 2.7.1.35 | Ligilactobacillus_salivarius_MAG_01__testmultiplegenomes.RAST.CDS.186 | -